. (ModelSEED/MicrobiomeNotebooks): Reactions with no subsystem (part 1 of 2)
Organism: Dorea formicigenerans ATCC 27755
285 reactions and 232 genes.

1. FACOAL160(ISO), EC 6.2.1.3
   ATP + CoA + fa6 => PPi + AMP + fa6coa  (cytosol)
   Genes: PEIHBN_05610 or PEIHBN_09400 or PEIHBN_09990 or PEIHBN_10000

2. [Acyl-carrier-protein] acetyltransferase
   CoA + Myristoyl-ACP <=> Myristoyl-CoA + ACP  (cytosol)
   Genes: PEIHBN_13450

3. acyl-[acyl-carrier-protein] synthetase  (n-C16:1), EC 6.2.1.20
   ATP + ACP + hexadecenoate => PPi + AMP + 2 H+ + Hexadecenoyl-ACP  (cytosol)
   Genes: PEIHBN_05620 or PEIHBN_07970 or PEIHBN_13460

4. laurate-[acyl-carrier-protein] ligase, EC 6.2.1.20
   ATP + ddca + ACP => PPi + AMP + H+ + Dodecanoyl-ACP  (cytosol)
   Genes: PEIHBN_05620 or PEIHBN_07970 or PEIHBN_13460

5. glycerol-3-phosphate acyltransferase (C12:0), EC 2.3.1.15
   Glycerol-3-phosphate + Dodecanoyl-ACP => ACP + 1-dodecanoyl-sn-glycerol 3-phosphate  (cytosol)
   Genes: PEIHBN_05620 or PEIHBN_07970 or PEIHBN_13460

6. acyl-[acyl-carrier-protein] synthetase  (n-C14:1), EC 6.2.1.20
   ATP + ACP + tetradecenoate => PPi + AMP + 2 H+ + Tetradecenoyl-ACP  (cytosol)
   Genes: PEIHBN_05620 or PEIHBN_07970 or PEIHBN_13460

7. glycerol-3-phosphate acyltransferase (C14:1), EC 2.3.1.15
   2 H+ + Glycerol-3-phosphate + Tetradecenoyl-ACP => ACP + 1-tetradec-7-enoyl-sn-glycerol 3-phosphate  (cytosol)
   Genes: PEIHBN_05620 or PEIHBN_07970 or PEIHBN_13460

8. GramNegativeBiomass
   0.0332 DNA + 0.6256 Protein + 0.2202 mRNA + 0.00548423 CoM + 0.00548423 5-O-({[(2S)-1-{[(1S)-1-carboxylato-4-{[(1S)-1-carboxylato-4-{[(1S)-1,3-dicarboxylatopropyl]amino}-4-oxobutyl]amino}-4-oxobutyl]amino}-1-oxopropan-2-yl]oxy}phosphinato)-1-deoxy-1-(8-hydroxy-2,4-dioxo-2H-pyrimido[4,5-b]quinolin-3-id-10(4H)-yl)-D-ribitol + 0.00548423 Calomide + 0.00548423 HTP + 0.00548423 Tetrahydrofolate + 0.00548423 Acetyl-CoA + 0.00548423 CoA + 0.00548423 NAD + 0.00548423 NADH + 0.00548423 NADP + 0.00548423 NADPH + 0.00548423 Succinyl-CoA + 0.00548423 methanofuran b + 0.00548423 Putrescine + 0.00548423 Spermidine + 0.00548423 ACP + 0.0106068 2,3-bis-O-geranylgeranyl-sn-glycero-1-phosphoethanolamine + 0.0106068 (2S)-2,3-bis{[(3R,7R,11R)-3,7,11,15-tetramethylhexadecyl]oxy}propyl (1S,2R,3S,4S,5R,6R)-2,3,4,6-tetrahydroxy-5-(phosphonatooxy)cyclohexyl phosphate + 0.0106068 2,3-O-diphytanyl-sn-glycero-1-phospho-myo-inositol + 0.0106068 2,3-O-phytanyl-sn-glycero-1-phosphoethanolamine + 0.0106068 (2S,8S,12E,16E,20E)-2-azaniumyl-13,17,21,25-tetramethyl-5-oxido-8-{[(2E,6E,10E)-3,7,11,15-tetramethylhexadeca-2,6,10,14-tetraen-1-yl]oxy}-4,6,10-trioxa-5-phosphahexacosa-12,16,20,24-tetraen-1-oate 5-oxide + 0.0106068 (2S,8S,13R,17R,21R)-2-azaniumyl-13,17,21,25-tetramethyl-5-oxido-8-{[(3R,7R,11R)-3,7,11,15-tetramethylhexadecyl]oxy}-4,6,10-trioxa-5-phosphahexacosan-1-oate 5-oxide + 0.00432681 UDP-glucose + 0.00432681 UDP-galactose + 0.00432681 UDP-N-acetyl-D-galactosamine + 0.00432681 UDPglucuronate + 40 ATP + 40 H2O => 0.00548423 Dimethylbenzimidazole + 0.00548423 Cobinamide + 39.9945 ADP + 0.00548423 apo-ACP + 39.9945 Phosphate + 40 H+ + Biomass  (cytosol)

9. Lysophospholipase L1 (2-acylglycerophosphotidate, n-C14:1) (periplasm), EC 3.1.1.5
   H2O + 1-tetradec-7-enoyl-sn-glycerol 3-phosphate => 2 H+ + Glycerol-3-phosphate + tetradecenoate  (cytosol)
   Genes: PEIHBN_03940 or PEIHBN_13635

10. isopentadecanoyl-CDPdiacylglycerol:sn-glycerol-3-phosphate 3-phosphatidyltransferase, EC 2.7.8.5
   Glycerol-3-phosphate + CDP-1,2-diisopentadecanoylglycerol <=> CMP + Diisopentadecanoylphosphatidylglycerophosphate  (cytosol)
   Genes: PEIHBN_08735

11. Lysophospholipase L2 (2-acylglycerophosphotidate, n-C12:0), EC 3.1.1.5
   H2O + 2-dodecanoyl-sn-glycerol 3-phosphate <=> 2 H+ + Glycerol-3-phosphate + ddca  (cytosol)
   Genes: PEIHBN_03940 or PEIHBN_13635

12. Lysophospholipase L1 (2-acylglycerophosphotidate, n-C12:0) (periplasm), EC 3.1.1.5
   H2O + 1-dodecanoyl-sn-glycerol 3-phosphate <=> H+ + Glycerol-3-phosphate + ddca  (cytosol)
   Genes: PEIHBN_03940 or PEIHBN_13635

13. Lysophospholipase L2 (2-acylglycerophosphotidate, n-C18:1), EC 3.1.1.5
   H2O + 2-octadec-11-enoyl-sn-glycerol 3-phosphate <=> 2 H+ + Glycerol-3-phosphate + octadecenoate  (cytosol)
   Genes: PEIHBN_03940 or PEIHBN_13635

14. Lysophospholipase L1 (2-acylglycerophosphotidate, n-C18:1) (periplasm), EC 3.1.1.5
   H2O + 1-octadec-11-enoyl-sn-glycerol 3-phosphate <=> 2 H+ + Glycerol-3-phosphate + octadecenoate  (cytosol)
   Genes: PEIHBN_03940 or PEIHBN_13635

15. anteisopentadecanoyl-CDPdiacylglycerol:sn-glycerol-3-phosphate 3-phosphatidyltransferase, EC 2.7.8.5
   Glycerol-3-phosphate + CDP-1,2-dianteisopentadecanoylglycerol <=> CMP + Dianteisopentadecanoylphosphatidylglycerophosphate  (cytosol)
   Genes: PEIHBN_08735

16. Lysophospholipase L1 (2-acylglycerophosphotidate, n-C16:0) (periplasm), EC 3.1.1.5
   H2O + 1-hexadecanoyl-sn-glycerol 3-phosphate <=> 2 H+ + Glycerol-3-phosphate + Palmitate  (cytosol)
   Genes: PEIHBN_03940 or PEIHBN_13635

17. Phosphatidylglycerol synthase (n-C16:0), EC 2.7.8.5
   Glycerol-3-phosphate + CDP-1,2-dihexadecanoylglycerol <=> CMP + Phosphatidylglycerophosphate dihexadecanoyl  (cytosol)
   Genes: PEIHBN_08735

18. Phosphatidylglycerol synthase (n-C18:1), EC 2.7.8.5
   Glycerol-3-phosphate + CDP-1,2-dioctadec-11-enoylglycerol <=> CMP + Phosphatidylglycerophosphate dioctadec-11-enoyl  (cytosol)
   Genes: PEIHBN_08735

19. Lysophospholipase L2 (2-acylglycerophosphotidate, n-C18:0), EC 3.1.1.5
   H2O + 2-octadecanoyl-sn-glycerol 3-phosphate <=> 2 H+ + Glycerol-3-phosphate + ocdca  (cytosol)
   Genes: PEIHBN_03940 or PEIHBN_13635

20. Lysophospholipase L1 (2-acylglycerophosphotidate, n-C18:0) (periplasm), EC 3.1.1.5
   H2O + 1-octadecanoyl-sn-glycerol 3-phosphate <=> H+ + Glycerol-3-phosphate + ocdca  (cytosol)
   Genes: PEIHBN_03940 or PEIHBN_13635

21. isohexadecanoyl-CDPdiacylglycerol:sn-glycerol-3-phosphate 3-phosphatidyltransferase, EC 2.7.8.5
   Glycerol-3-phosphate + CDP-1,2-diisohexadecanoylglycerol <=> CMP + Diisohexadecanoylphosphatidylglycerophosphate  (cytosol)
   Genes: PEIHBN_08735

22. Lysophospholipase L2 (2-acylglycerophosphotidate, n-C16:1), EC 3.1.1.5
   H2O + 2-hexadec-9-enoyl-sn-glycerol 3-phosphate <=> 2 H+ + Glycerol-3-phosphate + hexadecenoate  (cytosol)
   Genes: PEIHBN_03940 or PEIHBN_13635

23. Phosphatidylglycerol synthase (n-C18:0), EC 2.7.8.5
   Glycerol-3-phosphate + CDP-1,2-dioctadecanoylglycerol <=> CMP + Phosphatidylglycerophosphate dioctadecanoyl  (cytosol)
   Genes: PEIHBN_08735

24. Lysophospholipase L2 (2-acylglycerophosphotidate, n-C16:0), EC 3.1.1.5
   H2O + 2-hexadecanoyl-sn-glycerol 3-phosphate <=> 2 H+ + Glycerol-3-phosphate + Palmitate  (cytosol)
   Genes: PEIHBN_03940 or PEIHBN_13635

25. Phosphatidylglycerol synthase (n-C14:1), EC 2.7.8.5
   Glycerol-3-phosphate + CDP-1,2-ditetradec-7-enoylglycerol <=> CMP + Phosphatidylglycerophosphate ditetradec-7-enoyl  (cytosol)
   Genes: PEIHBN_08735

26. Lysophospholipase L2 (2-acylglycerophosphotidate, n-C14:0), EC 3.1.1.5
   H2O + 2-tetradecanoyl-sn-glycerol 3-phosphate <=> 2 H+ + Glycerol-3-phosphate + Myristic acid  (cytosol)
   Genes: PEIHBN_03940 or PEIHBN_13635

27. Glycerophosphodiester phosphodiesterase (Glycerophosphoserine), EC 3.1.4.46
   H2O + Glycerophosphoserine <=> L-Serine + H+ + Glycerol-3-phosphate  (cytosol)
   Genes: PEIHBN_02325

28. isohexadecanoyl-CDPdiacylglycerol-serine O-phosphatidyltransferase, EC 2.7.8.8
   L-Serine + CDP-1,2-diisohexadecanoylglycerol => CMP + 2 H+ + Diisohexadecanoylphosphatidylserine  (cytosol)
   Genes: PEIHBN_10090

29. isohexadecanoyl-phosphatidylserine decarboxylase, EC 4.1.1.65
   2 H+ + Diisohexadecanoylphosphatidylserine => CO2 + Diisohexadecanoylphosphatidylethanolamine  (cytosol)
   Genes: PEIHBN_10085

30. isotetradecanoyl-CDPdiacylglycerol-serine O-phosphatidyltransferase, EC 2.7.8.8
   L-Serine + CDP-1,2-diisotetradecanoylglycerol => CMP + 2 H+ + Diisotetradecanoylphosphatidylserine  (cytosol)
   Genes: PEIHBN_10090

31. isotetradecanoyl-phosphatidylserine decarboxylase, EC 4.1.1.65
   2 H+ + Diisotetradecanoylphosphatidylserine => CO2 + Diisotetradecanoylphosphatidylethanolamine  (cytosol)
   Genes: PEIHBN_10085

32. Phosphatidylserine syntase (n-C14:0), EC 2.7.8.8
   L-Serine + CDP-1,2-ditetradecanoylglycerol => CMP + 2 H+ + phosphatidylserine ditetradecanoyl  (cytosol)
   Genes: PEIHBN_10090

33. Phosphatidylserine decarboxylase (n-C14:0), EC 4.1.1.65
   2 H+ + phosphatidylserine ditetradecanoyl => CO2 + phosphatidylethanolamine ditetradecanoyl  (cytosol)
   Genes: PEIHBN_10085

34. Phosphatidylserine syntase (n-C16:1), EC 2.7.8.8
   L-Serine + CDP-1,2-dihexadec-9-enoylglycerol => CMP + 2 H+ + phosphatidylserine dihexadec-9-enoyl  (cytosol)
   Genes: PEIHBN_10090

35. Phosphatidylserine decarboxylase (n-C16:1), EC 4.1.1.65
   2 H+ + phosphatidylserine dihexadec-9-enoyl => CO2 + phosphatidylethanolamine dihexadec-9enoyl  (cytosol)
   Genes: PEIHBN_10085

36. anteisopentadecanoyl-CDPdiacylglycerol-serine O-phosphatidyltransferase, EC 2.7.8.8
   L-Serine + CDP-1,2-dianteisopentadecanoylglycerol => CMP + 2 H+ + Dianteisopentadecanoylphosphatidylserine  (cytosol)
   Genes: PEIHBN_10090

37. anteisopentadecanoyl-phosphatidylserine decarboxylase, EC 4.1.1.65
   2 H+ + Dianteisopentadecanoylphosphatidylserine => CO2 + Dianteisopentadecanoylphosphatidylethanolamine  (cytosol)
   Genes: PEIHBN_10085

38. anteisoheptadecanoyl-CDPdiacylglycerol-serine O-phosphatidyltransferase, EC 2.7.8.8
   L-Serine + CDP-1,2-dianteisoheptadecanoylglycerol => CMP + 2 H+ + Dianteisoheptadecanoylphosphatidylserine  (cytosol)
   Genes: PEIHBN_10090

39. anteisoheptadecanoyl-phosphatidylserine decarboxylase, EC 4.1.1.65
   2 H+ + Dianteisoheptadecanoylphosphatidylserine => CO2 + Dianteisoheptadecanoylphosphatidylethanolamine  (cytosol)
   Genes: PEIHBN_10085

40. Phosphatidylserine syntase (n-C18:0), EC 2.7.8.8
   L-Serine + CDP-1,2-dioctadecanoylglycerol => CMP + 2 H+ + phosphatidylserine dioctadecanoyl  (cytosol)
   Genes: PEIHBN_10090

41. Phosphatidylserine decarboxylase (n-C18:0), EC 4.1.1.65
   2 H+ + phosphatidylserine dioctadecanoyl => CO2 + phosphatidylethanolamine dioctadecanoyl  (cytosol)
   Genes: PEIHBN_10085

42. Protein synthesis (B. subtilis)
   0.760143 L-Alanine + 27.7021 H2O + 35.617 ATP + 0.437749 L-Arginine + 0.356744 L-Asparagine + 0.356744 L-Aspartate + 0.135503 L-Cysteine + 0.38947 L-Glutamine + 0.38947 L-Glutamate + 0.9066 Glycine + 0.140237 L-Histidine + 0.429905 L-Isoleucine + 0.666697 L-Leucine + 0.507799 L-Lysine + 0.227461 L-Methionine + 0.274117 L-Phenylalanine + 0.327128 L-Proline + 0.319284 L-Serine + 0.375405 L-Threonine + 0.0841142 L-Tryptophan + 0.204066 L-Tyrosine + 0.626262 L-Valine => Protein + 35.617 ADP + 35.617 Phosphate + 35.617 H+  (cytosol)
   Genes: PEIHBN_01895 and PEIHBN_09040 and PEIHBN_01820 and PEIHBN_08585 and PEIHBN_01910 and PEIHBN_06260 and PEIHBN_01305 and PEIHBN_01845 and PEIHBN_11200 and PEIHBN_06730 and PEIHBN_01795 and PEIHBN_01310 and PEIHBN_13920 and PEIHBN_06825 and PEIHBN_01885 and PEIHBN_01770 and PEIHBN_01850 and PEIHBN_02830 and PEIHBN_04190 and PEIHBN_02790 and PEIHBN_11055 and PEIHBN_01840 and PEIHBN_08375 and PEIHBN_14355 and PEIHBN_01815 and PEIHBN_01760 and PEIHBN_04200 and PEIHBN_07985 and PEIHBN_01855 and PEIHBN_06820 and PEIHBN_01835 and PEIHBN_13900 and PEIHBN_07505 and PEIHBN_01800 and PEIHBN_07495 and PEIHBN_01785 and PEIHBN_14185 and PEIHBN_01335 and PEIHBN_06910 and PEIHBN_06645 and PEIHBN_01900 and PEIHBN_04195 and PEIHBN_05305 and PEIHBN_01780 and PEIHBN_14805 and PEIHBN_01890 and PEIHBN_02835 and PEIHBN_13830 and PEIHBN_01825 and PEIHBN_07325 and PEIHBN_08670 and PEIHBN_10265 and PEIHBN_01775 and PEIHBN_01765 and PEIHBN_01805 and PEIHBN_15470 and PEIHBN_08365 and PEIHBN_10075 and PEIHBN_01830 and PEIHBN_01330 and PEIHBN_06545 and PEIHBN_01790 and PEIHBN_00445 and PEIHBN_13930 and PEIHBN_06930 and PEIHBN_00720 and PEIHBN_01540 and PEIHBN_14440 and PEIHBN_02705 and PEIHBN_14435 and PEIHBN_01755 and PEIHBN_01810 and (PEIHBN_04180 or PEIHBN_06265) and PEIHBN_00725 and PEIHBN_15420

43. Phosphatidylserine syntase (n-C12:0), EC 2.7.8.8
   L-Serine + CDP-1,2-didodecanoylglycerol => CMP + 2 H+ + phosphatidylserine didodecanoyl  (cytosol)
   Genes: PEIHBN_10090

44. Phosphatidylserine decarboxylase (n-C12:0), EC 4.1.1.65
   2 H+ + phosphatidylserine didodecanoyl => CO2 + phosphatidylethanolamine didodecanoyl  (cytosol)
   Genes: PEIHBN_10085

45. isopentadecanoyl-CDPdiacylglycerol-serine O-phosphatidyltransferase, EC 2.7.8.8
   L-Serine + CDP-1,2-diisopentadecanoylglycerol => CMP + 2 H+ + Diisopentadecanoylphosphatidylserine  (cytosol)
   Genes: PEIHBN_10090

46. isopentadecanoyl-phosphatidylserine decarboxylase, EC 4.1.1.65
   2 H+ + Diisopentadecanoylphosphatidylserine => CO2 + Diisopentadecanoylphosphatidylethanolamine  (cytosol)
   Genes: PEIHBN_10085

47. isoheptadecanoyl-CDPdiacylglycerol-serine O-phosphatidyltransferase, EC 2.7.8.8
   L-Serine + CDP-1,2-diisoheptadecanoylglycerol => CMP + 2 H+ + Diisoheptadecanoylphosphatidylserine  (cytosol)
   Genes: PEIHBN_10090

48. isoheptadecanoyl-phosphatidylserine decarboxylase, EC 4.1.1.65
   2 H+ + Diisoheptadecanoylphosphatidylserine => CO2 + Diisoheptadecanoylphosphatidylethanolamine  (cytosol)
   Genes: PEIHBN_10085

49. Phosphatidylserine syntase (n-C18:1), EC 2.7.8.8
   L-Serine + CDP-1,2-dioctadec-11-enoylglycerol => CMP + 2 H+ + phosphatidylserine dioctadec-11-enoyl  (cytosol)
   Genes: PEIHBN_10090

50. Phosphatidylserine decarboxylase (n-C18:1), EC 4.1.1.65
   2 H+ + phosphatidylserine dioctadec-11-enoyl => CO2 + phosphatidylethanolamine dioctadec-11-enoyl  (cytosol)
   Genes: PEIHBN_10085

51. Phosphatidylserine syntase (n-C14:1), EC 2.7.8.8
   L-Serine + CDP-1,2-ditetradec-7-enoylglycerol => CMP + 2 H+ + phosphatidylserine ditetradec-7-enoyl  (cytosol)
   Genes: PEIHBN_10090

52. Phosphatidylserine decarboxylase (n-C14:1), EC 4.1.1.65
   2 H+ + phosphatidylserine ditetradec-7-enoyl => CO2 + phosphatidylethanolamine ditetradec-7-enoyl  (cytosol)
   Genes: PEIHBN_10085

53. Phosphatidylserine syntase (n-C16:0), EC 2.7.8.8
   L-Serine + CDP-1,2-dihexadecanoylglycerol => CMP + 2 H+ + phosphatidylserine dihexadecanoyl  (cytosol)
   Genes: PEIHBN_10090

54. Phosphatidylserine decarboxylase (n-C16:0), EC 4.1.1.65
   2 H+ + phosphatidylserine dihexadecanoyl => CO2 + phosphatidylethanolamine dihexadecanoyl  (cytosol)
   Genes: PEIHBN_10085

55. anteisoheptadecanoyl-CDPdiacylglycerol:sn-glycerol-3-phosphate 3-phosphatidyltransferase, EC 2.7.8.5
   Glycerol-3-phosphate + CDP-1,2-dianteisoheptadecanoylglycerol <=> CMP + Dianteisoheptadecanoylphosphatidylglycerophosphate  (cytosol)
   Genes: PEIHBN_08735

56. Phosphatidylglycerol synthase (n-C14:0), EC 2.7.8.5
   Glycerol-3-phosphate + CDP-1,2-ditetradecanoylglycerol <=> CMP + Phosphatidylglycerophosphate ditetradecanoyl  (cytosol)
   Genes: PEIHBN_08735

57. isoheptadecanoyl-CDPdiacylglycerol:sn-glycerol-3-phosphate 3-phosphatidyltransferase, EC 2.7.8.5
   Glycerol-3-phosphate + CDP-1,2-diisoheptadecanoylglycerol <=> CMP + Diisoheptadecanoylphosphatidylglycerophosphate  (cytosol)
   Genes: PEIHBN_08735

58. glycerol-3-phosphate acyltransferase (C16:0), EC 2.3.1.15
   2 H+ + Glycerol-3-phosphate + Palmitoyl-ACP => ACP + 1-hexadecanoyl-sn-glycerol 3-phosphate  (cytosol)
   Genes: PEIHBN_05620 or PEIHBN_07970 or PEIHBN_13460

59. Lysophospholipase L1 (2-acylglycerophosphotidate, n-C16:1) (periplasm), EC 3.1.1.5
   H2O + 1-hexadec-9-enoyl-sn-glycerol 3-phosphate <=> 2 H+ + Glycerol-3-phosphate + hexadecenoate  (cytosol)
   Genes: PEIHBN_03940 or PEIHBN_13635

60. isotetradecanoyl-CDPdiacylglycerol:sn-glycerol-3-phosphate 3-phosphatidyltransferase, EC 2.7.8.5
   Glycerol-3-phosphate + CDP-1,2-diisotetradecanoylglycerol <=> CMP + Diisotetradecanoylphosphatidylglycerophosphate  (cytosol)
   Genes: PEIHBN_08735

61. Lysophospholipase L1 (2-acylglycerophosphotidate, n-C14:0) (periplasm), EC 3.1.1.5
   H2O + 1-tetradecanoyl-sn-glycerol 3-phosphate <=> H+ + Glycerol-3-phosphate + Myristic acid  (cytosol)
   Genes: PEIHBN_03940 or PEIHBN_13635

62. Phosphatidylglycerol synthase (n-C12:0), EC 2.7.8.5
   Glycerol-3-phosphate + CDP-1,2-didodecanoylglycerol <=> CMP + Phosphatidylglycerophosphate didodecanoyl  (cytosol)
   Genes: PEIHBN_08735

63. Phosphatidylglycerol synthase (n-C16:1), EC 2.7.8.5
   Glycerol-3-phosphate + CDP-1,2-dihexadec-9-enoylglycerol <=> CMP + Phosphatidylglycerophosphate dihexadec-9-enoyl  (cytosol)
   Genes: PEIHBN_08735

64. Lysophospholipase L2 (2-acylglycerophosphoethanolamine, n-C14:0), EC 3.1.1.5
   H2O + 2-Acyl-sn-glycero-3-phosphoethanolamine tetradecanoyl <=> H+ + Glycerophosphoethanolamine + Myristic acid  (cytosol)
   Genes: PEIHBN_03940 or PEIHBN_13635

65. Lysophospholipase L1 (2-acylglycerophosphoethanolamine, n-C16:1) (periplasm), EC 3.1.1.5
   H2O + 1-Acyl-sn-glycero-3-phosphoethanolamine hexadec-9-enoyl <=> H+ + Glycerophosphoethanolamine + hexadecenoate  (cytosol)
   Genes: PEIHBN_03940 or PEIHBN_13635

66. Lysophospholipase L2 (2-acylglycerophosphoethanolamine, n-C12:0), EC 3.1.1.5
   H2O + 2-Acyl-sn-glycero-3-phosphoethanolamine dodecanoyl <=> H+ + Glycerophosphoethanolamine + ddca  (cytosol)
   Genes: PEIHBN_03940 or PEIHBN_13635

67. Lysophospholipase L1 (2-acylglycerophosphoethanolamine, n-C18:1) (periplasm), EC 3.1.1.5
   H2O + L-2-Lysophosphatidylethanolamine <=> H+ + Glycerophosphoethanolamine + octadecenoate  (cytosol)
   Genes: PEIHBN_03940 or PEIHBN_13635

68. Lysophospholipase L2 (2-acylglycerophosphoethanolamine, n-C16:0), EC 3.1.1.5
   H2O + 2-Acyl-sn-glycero-3-phosphoethanolamine (n-C16:0) <=> H+ + Palmitate + Glycerophosphoethanolamine  (cytosol)
   Genes: PEIHBN_03940 or PEIHBN_13635

69. Lysophospholipase L1 (2-acylglycerophosphoglycerol, n-C16:0) (periplasm), EC 3.1.1.5
   H2O + 1-Acyl-sn-glycero-3-phosphoglycerol hexadecanoyl <=> H+ + Palmitate + Glycerophosphoglycerol  (cytosol)
   Genes: PEIHBN_03940 or PEIHBN_13635

70. Lysophospholipase L2 (2-acylglycerophosphoglycerol, n-C16:0), EC 3.1.1.5
   H2O + 2-Acyl-sn-glycero-3-phosphoglycerol hexadecanoyl <=> H+ + Palmitate + Glycerophosphoglycerol  (cytosol)
   Genes: PEIHBN_03940 or PEIHBN_13635

71. Lysophospholipase L1 (2-acylglycerophosphoethanolamine, n-C16:0) (periplasm), EC 3.1.1.5
   H2O + 1-Acyl-sn-glycero-3-phosphoethanolamine hexadecanoyl <=> H+ + Palmitate + Glycerophosphoethanolamine  (cytosol)
   Genes: PEIHBN_03940 or PEIHBN_13635

72. Lysophospholipase L2 (2-acylglycerophosphoethanolamine, n-C18:1), EC 3.1.1.5
   H2O + 2-Acyl-sn-glycero-3-phosphoethanolamine octadec-11-enoyl <=> H+ + Glycerophosphoethanolamine + octadecenoate  (cytosol)
   Genes: PEIHBN_03940 or PEIHBN_13635

73. Lysophospholipase L2 (2-acylglycerophosphoethanolamine, n-C18:0), EC 3.1.1.5
   H2O + 2-Acyl-sn-glycero-3-phosphoethanolamine (n-C18:0) <=> H+ + Glycerophosphoethanolamine + ocdca  (cytosol)
   Genes: PEIHBN_03940 or PEIHBN_13635

74. Lysophospholipase L1 (2-acylglycerophosphoethanolamine, n-C14:0) (periplasm), EC 3.1.1.5
   H2O + 1-Acyl-sn-glycero-3-phosphoethanolamine tetradecanoyl <=> H+ + Glycerophosphoethanolamine + Myristic acid  (cytosol)
   Genes: PEIHBN_03940 or PEIHBN_13635

75. Lysophospholipase L1 (2-acylglycerophosphoethanolamine, n-C12:0) (periplasm), EC 3.1.1.5
   H2O + 1-Acyl-sn-glycero-3-phosphoethanolamine dodecanoyl <=> H+ + Glycerophosphoethanolamine + ddca  (cytosol)
   Genes: PEIHBN_03940 or PEIHBN_13635

76. Lysophospholipase L1 (2-acylglycerophosphoethanolamine, n-C14:1) (periplasm), EC 3.1.1.5
   H2O + 1-Acyl-sn-glycero-3-phosphoethanolamine tetradec-7-enoyl <=> H+ + Glycerophosphoethanolamine + tetradecenoate  (cytosol)
   Genes: PEIHBN_03940 or PEIHBN_13635

77. Lysophospholipase L2 (2-acylglycerophosphoethanolamine, n-C16:1), EC 3.1.1.5
   H2O + 2-Acyl-sn-glycero-3-phosphoethanolamine hexadec-9-enoyl <=> H+ + Glycerophosphoethanolamine + hexadecenoate  (cytosol)
   Genes: PEIHBN_03940 or PEIHBN_13635

78. Lysophospholipase L1 (2-acylglycerophosphoglycerol, n-C16:1) (periplasm), EC 3.1.1.5
   H2O + 1-Acyl-sn-glycero-3-phosphoglycerol hexadec-9-enoyl <=> H+ + Glycerophosphoglycerol + hexadecenoate  (cytosol)
   Genes: PEIHBN_03940 or PEIHBN_13635

79. Glycerophosphodiester phosphodiesterase (Glycerophosphoglycerol), EC 3.1.4.46
   H2O + Glycerophosphoglycerol => H+ + Glycerol-3-phosphate + Glycerol  (cytosol)
   Genes: PEIHBN_02325

80. stearoyl-cardiolipin synthase
   2 Phosphatidylglycerol dioctadecanoyl <=> Glycerol + Stearoylcardiolipin (B. subtilis)  (cytosol)
   Genes: PEIHBN_04770

81. Lysophospholipase L2 (2-acylglycerophosphoglycerol, n-C12:0), EC 3.1.1.5
   H2O + 2-Acyl-sn-glycero-3-phosphoglycerol dodecanoyl <=> H+ + ddca + Glycerophosphoglycerol  (cytosol)
   Genes: PEIHBN_03940 or PEIHBN_13635

82. Lysophospholipase L1 (2-acylglycerophosphoglycerol, n-C12:0) (periplasm), EC 3.1.1.5
   H2O + 1-Acyl-sn-glycero-3-phosphoglycerol dodecanoyl <=> H+ + ddca + Glycerophosphoglycerol  (cytosol)
   Genes: PEIHBN_03940 or PEIHBN_13635

83. Lysophospholipase L1 (2-acylglycerophosphoglycerol, n-C18:0) (periplasm), EC 3.1.1.5
   H2O + 1-Acyl-sn-glycero-3-phosphoglycerol octadecanoyl <=> H+ + ocdca + Glycerophosphoglycerol  (cytosol)
   Genes: PEIHBN_03940 or PEIHBN_13635

84. Lysophospholipase L2 (2-acylglycerophosphoglycerol, n-C18:0), EC 3.1.1.5
   H2O + 2-Acyl-sn-glycero-3-phosphoglycerol octadecanoyl <=> H+ + ocdca + Glycerophosphoglycerol  (cytosol)
   Genes: PEIHBN_03940 or PEIHBN_13635

85. Lysophospholipase L1 (2-acylglycerophosphoglycerol, n-C14:1) (periplasm), EC 3.1.1.5
   H2O + 1-Acyl-sn-glycero-3-phosphoglycerol tetradec-7-enoyl <=> H+ + Glycerophosphoglycerol + tetradecenoate  (cytosol)
   Genes: PEIHBN_03940 or PEIHBN_13635

86. Lysophospholipase L2 (2-acylglycerophosphoglycerol, n-C14:0), EC 3.1.1.5
   H2O + 2-Acyl-sn-glycero-3-phosphoglycerol tetradecanoyl <=> H+ + Glycerophosphoglycerol + Myristic acid  (cytosol)
   Genes: PEIHBN_03940 or PEIHBN_13635

87. Lysophospholipase L2 (2-acylglycerophosphoglycerol, n-C18:1), EC 3.1.1.5
   H2O + 2-Acyl-sn-glycero-3-phosphoglycerol octadec-11-enoyl <=> H+ + Glycerophosphoglycerol + octadecenoate  (cytosol)
   Genes: PEIHBN_03940 or PEIHBN_13635

88. Lysophospholipase L1 (2-acylglycerophosphoglycerol, n-C14:0) (periplasm), EC 3.1.1.5
   H2O + 1-Acyl-sn-glycero-3-phosphoglycerol tetradecanoyl <=> H+ + Glycerophosphoglycerol + Myristic acid  (cytosol)
   Genes: PEIHBN_03940 or PEIHBN_13635

89. Lysophospholipase L1 (2-acylglycerophosphoglycerol, n-C18:1) (periplasm), EC 3.1.1.5
   H2O + 1-Acyl-sn-glycero-3-phosphoglycerol octadec-11-enoyl <=> H+ + Glycerophosphoglycerol + octadecenoate  (cytosol)
   Genes: PEIHBN_03940 or PEIHBN_13635

90. Lysophospholipase L2 (2-acylglycerophosphoglycerol, n-C16:1), EC 3.1.1.5
   H2O + 2-Acyl-sn-glycero-3-phosphoglycerol hexadec-9-enoyl <=> H+ + Glycerophosphoglycerol + hexadecenoate  (cytosol)
   Genes: PEIHBN_03940 or PEIHBN_13635

91. fatty-acid--CoA ligase (hexadecenoate), peroxisomal
   ATP + CoA + hexadecenoate => PPi + AMP + Hexadecenoyl-CoA  (cytosol)
   Genes: PEIHBN_05610 or PEIHBN_09400 or PEIHBN_09990 or PEIHBN_10000

92. fatty-acid--CoA ligase (octadecenoate)
   ATP + CoA + octadecenoate => PPi + AMP + Octadecenoyl-CoA  (cytosol)
   Genes: PEIHBN_05610 or PEIHBN_09400 or PEIHBN_09990 or PEIHBN_10000

93. aminopeptidase, EC 3.4.13.18
   H2O + gly-asp-L <=> Glycine + L-Aspartate  (cytosol)
   Genes: PEIHBN_01870 or PEIHBN_14165 or PEIHBN_03525 or PEIHBN_03525

94. Gly-Phe aminopeptidase, EC 3.4.11.2
   H2O + Gly-Phe <=> Glycine + L-Phenylalanine  (cytosol)
   Genes: PEIHBN_01870 or PEIHBN_14165 or PEIHBN_03525 or PEIHBN_03525

95. aminopeptidase, EC 3.4.13.18
   H2O + L-alanylglycine <=> Glycine + L-Alanine  (cytosol)
   Genes: PEIHBN_01870 or PEIHBN_14165 or PEIHBN_03525 or PEIHBN_03525

96. Gly-Try aminopeptidase, EC 3.4.11.2
   H2O + Gly-Tyr <=> Glycine + L-Tyrosine  (cytosol)
   Genes: PEIHBN_01870 or PEIHBN_14165 or PEIHBN_03525 or PEIHBN_03525

97. aminopeptidase, EC 3.4.13.18
   H2O + Gly-Gln <=> Glycine + L-Glutamine  (cytosol)
   Genes: PEIHBN_01870 or PEIHBN_14165 or PEIHBN_03525 or PEIHBN_03525

98. Gly-Cys aminopeptidase, EC 3.4.11.2
   H2O + Gly-Cys <=> Glycine + L-Cysteine  (cytosol)
   Genes: PEIHBN_01870 or PEIHBN_14165 or PEIHBN_03525 or PEIHBN_03525

99. methionyl aminopeptidase
   H2O + gly-glu-L <=> L-Glutamate + Glycine  (cytosol)
   Genes: PEIHBN_01870 or PEIHBN_14165 or PEIHBN_03525 or PEIHBN_03525

100. 10-Formyltetrahydrofolate:L-glutamate ligase (ADP-forming), EC 6.3.2.12, 6.3.2.17
   ATP + L-Glutamate + 10-Formyltetrahydrofolate => ADP + Phosphate + H+ + 10-Formyl-THF-L-glutamate  (cytosol)
   Genes: (PEIHBN_01550 or PEIHBN_12230) and (PEIHBN_01550 or PEIHBN_12230)

101. methionyl aminopeptidase
   H2O + ala-L-glu-L <=> L-Glutamate + L-Alanine  (cytosol)
   Genes: PEIHBN_01870 or PEIHBN_14165 or PEIHBN_03525 or PEIHBN_03525

102. methionyl aminopeptidase
   H2O + ala-L-Thr-L <=> L-Alanine + L-Threonine  (cytosol)
   Genes: PEIHBN_01870 or PEIHBN_14165 or PEIHBN_03525 or PEIHBN_03525

103. aminopeptidase, EC 3.4.13.18
   H2O + ala-L-asp-L <=> L-Alanine + L-Aspartate  (cytosol)
   Genes: PEIHBN_01870 or PEIHBN_14165 or PEIHBN_03525 or PEIHBN_03525

104. aminopeptidase, EC 3.4.13.18
   H2O + Ala-His <=> L-Alanine + L-Histidine  (cytosol)
   Genes: PEIHBN_01870 or PEIHBN_14165 or PEIHBN_03525 or PEIHBN_03525

105. methionyl aminopeptidase
   H2O + H+ + met-L-ala-L <=> L-Alanine + L-Methionine  (cytosol)
   Genes: PEIHBN_01870 or PEIHBN_14165 or PEIHBN_03525 or PEIHBN_03525

106. aminopeptidase, EC 3.4.13.18
   H2O + Gly-Met <=> Glycine + L-Methionine  (cytosol)
   Genes: PEIHBN_01870 or PEIHBN_14165 or PEIHBN_03525 or PEIHBN_03525

107. Gly-Leu aminopeptidase, EC 3.4.11.2
   H2O + Gly-Leu <=> Glycine + L-Leucine  (cytosol)
   Genes: PEIHBN_01870 or PEIHBN_14165 or PEIHBN_03525 or PEIHBN_03525

108. methionyl aminopeptidase
   H2O + gly-asn-L <=> Glycine + L-Asparagine  (cytosol)
   Genes: PEIHBN_01870 or PEIHBN_14165 or PEIHBN_03525 or PEIHBN_03525

109. O-Succinyl-L-homoserine succinate-lyase (adding cysteine), EC 2.5.1.48
   Succinate + H+ + Cystathionine <=> L-Cysteine + O-Succinyl-L-homoserine  (cytosol)
   Genes: PEIHBN_07720

110. 7-mercaptoheptanoate synthase
   7-oxoheptanoic acid + NADH + H+ + L-Cysteine => 7-mercaptoheptanoic acid + NAD + L-Serine  (cytosol)

111. succinate dehyrdogenase
   FADH2 + Ubiquinone-8 => FAD + H+ + Ubiquinol-8  (cytosol)
   Genes: PEIHBN_03625 and PEIHBN_03620

112. 1-tetradecanoyl-sn-glycerol 3-phosphate O-acyltransferase (n-C14:0), EC 2.3.1.51
   H+ + Myristoyl-ACP + 1-tetradecanoyl-sn-glycerol 3-phosphate => ACP + 1,2-ditetradecanoyl-sn-glycerol 3-phosphate  (cytosol)
   Genes: PEIHBN_00045 or PEIHBN_13285

113. CDP-diacylglycerol synthetase (n-C14:0), EC 2.7.7.41
   CTP + 1,2-ditetradecanoyl-sn-glycerol 3-phosphate => PPi + H+ + CDP-1,2-ditetradecanoylglycerol  (cytosol)
   Genes: PEIHBN_09235

114. Lactose galactohydrolase, EC 3.2.1.108, 3.2.1.23
   H2O + LACT <=> D-Glucose + Galactose  (cytosol)
   Genes: PEIHBN_04425 or PEIHBN_05360

115. Maltodextrin glucosidase (maltopentaose)
   H2O + Maltopentaose <=> D-Glucose + Maltotetraose  (cytosol)
   Genes: PEIHBN_02820

116. Maltodextrin glucosidase (maltohexaose)
   H2O + Maltohexaose <=> D-Glucose + Maltopentaose  (cytosol)
   Genes: PEIHBN_02820

117. Maltodextrin glucosidase (maltotetraose)
   H2O + Maltotetraose <=> D-Glucose + Amylotriose  (cytosol)
   Genes: PEIHBN_09925 or PEIHBN_10935

118. Maltodextrin glucosidase (maltoheptaose)
   H2O + Maltoheptaose <=> D-Glucose + Maltohexaose  (cytosol)
   Genes: PEIHBN_09925 or PEIHBN_10935

119. Amylomaltase (maltohexaose), EC 2.4.1.25
   Maltose + Maltohexaose <=> D-Glucose + Maltoheptaose  (cytosol)
   Genes: PEIHBN_07680 or PEIHBN_13280

120. Maltodextrin phosphorylase (maltohexaose)
   Phosphate + Maltohexaose <=> Glucose-1-phosphate + Maltopentaose  (cytosol)
   Genes: PEIHBN_07675 or PEIHBN_14800

121. Maltodextrin phosphorylase (maltopentaose)
   Phosphate + Maltopentaose <=> Glucose-1-phosphate + Maltotetraose  (cytosol)
   Genes: PEIHBN_07675 or PEIHBN_14800

122. 1,4-alpha-glucan-branching enzyme
   Phosphate + Glycogen <=> Glucose-1-phosphate + glycogen(n-1)  (cytosol)
   Genes: PEIHBN_07675 or PEIHBN_14800

123. glycogen synthase (ADPGlc), EC 2.4.1.21
   ADPglucose + glycogen(n-1) <=> ADP + Glycogen  (cytosol)
   Genes: PEIHBN_00515 or PEIHBN_08400

124. Methyltransferase, EC 2.1.1.-
   S-Adenosyl-L-methionine + Tetrahydropteroyltri-L-glutamate => S-Adenosyl-homocysteine + H+ + 5-Methyltetrahydropteroyltri-L-glutamate  (cytosol)
   Genes: PEIHBN_04645 or PEIHBN_04690 or PEIHBN_10105

125. Cobalt-precorrin-2 C(20)-methyltransferase, EC 2.1.1.151
   S-Adenosyl-L-methionine + 2 H+ + Cobalt-precorrin 2 <=> S-Adenosyl-homocysteine + Cobalt-precorrin 3  (cytosol)
   Genes: PEIHBN_13630

126. diacylglycerol kinase (n-C14:1), EC 2.7.1.107
   ATP + 1,2-Diacyl-sn-glycerol ditetradec-7-enoyl => ADP + 1,2-ditetradec-7-enoyl-sn-glycerol 3-phosphate  (cytosol)
   Genes: PEIHBN_00840 or PEIHBN_02330 or PEIHBN_06320 or PEIHBN_10135

127. CDP-diacylglycerol synthetase (n-C14:1), EC 2.7.7.41
   CTP + 1,2-ditetradec-7-enoyl-sn-glycerol 3-phosphate => PPi + H+ + CDP-1,2-ditetradec-7-enoylglycerol  (cytosol)
   Genes: PEIHBN_09235

128. anteisoheptadecanoyl-Diacylglycerol kinase, EC 2.7.1.107
   ATP + 1,2-Dianteisoheptadecanoyl-sn-glycerol <=> ADP + 1,2-dianteisoheptadecanoyl-sn-glycerol 3-phosphate  (cytosol)
   Genes: PEIHBN_00840 or PEIHBN_02330 or PEIHBN_06320 or PEIHBN_10135

129. anteisoheptadecanoyl-phosphatidate cytidylyltransferase, EC 2.7.7.41
   CTP + 1,2-dianteisoheptadecanoyl-sn-glycerol 3-phosphate => PPi + H+ + CDP-1,2-dianteisoheptadecanoylglycerol  (cytosol)
   Genes: PEIHBN_09235

130. 13-methyl-3-oxo-tetra-decanoyl-ACP:NADP+ oxidoreductase, EC 1.1.1.0
   NADPH + H+ + 13-methyl-3-oxo-tetra-decanoyl-ACP <=> NADP + 13-methyl-3-hydroxy-tetra-decanoyl-ACP  (cytosol)
   Genes: PEIHBN_13445

131. ATP:L-selenomethione S-adenosyltransferase, EC 2.5.1.6
   H2O + ATP + Selenomethionine => Phosphate + PPi + H+ + Se-Adenosylselenomethionine  (cytosol)
   Genes: PEIHBN_00700

132. 8-methyl-3-oxo-nonanoyl-ACP:NADP+ oxidoreductase, EC 1.1.1.0
   NADPH + H+ + 8-methyl-3-oxo-nonanoyl-ACP <=> NADP + 8-methyl-3-hydroxy-nonanoyl-ACP  (cytosol)
   Genes: PEIHBN_13445

133. NAD kinase (dTTP), EC 2.7.1.23
   NAD + TTP => NADP + H+ + dTDP  (cytosol)
   Genes: PEIHBN_08425

134. methionyl aminopeptidase
   H2O + gly-pro-L => Glycine + L-Proline  (cytosol)
   Genes: PEIHBN_01870 or PEIHBN_14165 or PEIHBN_03525 or PEIHBN_03525